# Glycolysis (SMP0646243)

Organism: Citrobacter freundii UCI 31
Category: Metabolite Pathway / Metabolic
Propagated by homology from SMP0290558

## Summary
Glycolysis is a metabolic pathway consisting of ten reactions that convert glucose to pyruvate, releasing energy to form ATP and NADH. It occurs in two phases: the chemical priming phase and the energy-yielding phase. In the priming phase, D-glucose, which can be imported or derived from galactose metabolism, is phosphorylated to glucose-6-phosphate by a hexokinase-like enzyme, using ATP. This is then converted to fructose-6-phosphate, which is further phosphorylated to fructose-1,6-bisphosphate by 6-phosphofructokinase, also using ATP. Aldolase then splits fructose-1,6-bisphosphate into dihydroxyacetone phosphate and glyceraldehyde-3-phosphate, which can interconvert via triosephosphate isomerase. In the energy-yielding phase, glyceraldehyde-3-phosphate is converted to 1,3-bisphosphoglycerate by glyceraldehyde-3-phosphate dehydrogenase, producing NADH in the process. ATP is generated when 1,3-bisphosphoglycerate is converted to 3-phosphoglycerate. Further steps involve the conversion of 3-phosphoglycerate to 2-phosphoglycerate by phosphoglycerate mutase, followed by conversion to phosphoenolpyruvate by enolase. Finally, pyruvate kinase converts phosphoenolpyruvate to pyruvate, producing ATP in the process. Pyruvate then participates in further metabolic pathways, including pyruvate metabolism, tyrosine metabolism, and the synthesis of pantothenate and CoA.